Degradation of aromatic compounds - Candidatus Planktophila dulcis
KEGG pathway plak01220
Organism: Candidatus Planktophila dulcis (Prokaryotes > Bacteria > Actinomycetota > Planktophila)
Derived from the reference map by orthology, which does not show that the pathway is active here.
Class: Pathway map

Reactions
* trans-Cinnamate => cis-3-(3-Carboxyethenyl)-3,5-cyclohexadiene-1,2-diol. trans-Cinnamate + Oxygen + NADH + H+ <=> cis-3-(3-Carboxyethenyl)-3,5-cyclohexadiene-1,2-diol + NAD+ (R06783, EC 1.14.12.19). Catalysed by 3-phenylpropionate/trans-cinnamate dioxygenase ferredoxin component: A1s21155_03110.
* Phenylpropanoate => cis-3-(Carboxy-ethyl)-3,5-cyclo-hexadiene-1,2-diol. Phenylpropanoate + Oxygen + NADH + H+ <=> cis-3-(Carboxy-ethyl)-3,5-cyclo-hexadiene-1,2-diol + NAD+ (R06782, EC 1.14.12.19). Catalysed by 3-phenylpropionate/trans-cinnamate dioxygenase ferredoxin component: A1s21155_03110.
